Pyrimidine metabolism in Homo sapiens (part 2 of 2)
Subsystem of ecModel (SysBioChalmers/EnzymeConstrained_humanModels), a genome-scale metabolic model of Homo sapiens. It holds 330 reactions and 61 genes.

167. (reversible) (No5) (HMR_4006_REVNo5)
   1.0522e-06 prot_O75414 [extracellular] + pmet_HMR_4006_REV [cytosol] -> ADP [cytosol] + UTP [cytosol]
   Genes: NME6

168. (reversible) (No6) (HMR_4006_REVNo6)
   1.0522e-06 prot_P15531 [extracellular] + pmet_HMR_4006_REV [cytosol] -> ADP [cytosol] + UTP [cytosol]
   Genes: NME1

169. (reversible) (No7) (HMR_4006_REVNo7)
   1.0522e-06 prot_P22392 [extracellular] + pmet_HMR_4006_REV [cytosol] -> ADP [cytosol] + UTP [cytosol]
   Genes: NME2

170. HMR_8072
   2-deoxy-D-ribose-1-phosphate + H2O -> deoxyribose + Pi  (cytosol)

171. (arm) (arm_HMR_4030)
   ADP + CTP -> pmet_HMR_4030  (mitochondria)
   Genes: NME1-NME2 or NME3 or NME4 or NME5 or NME7 or NME6 or NME1 or NME2

172. (No1) (HMR_4030No1)
   1.213e-06 prot_Q13232 [extracellular] + pmet_HMR_4030 [mitochondria] -> ATP [mitochondria] + CDP [mitochondria]
   Genes: NME3

173. (reversible) (arm) (arm_HMR_4030_REV)
   ATP + CDP -> pmet_HMR_4030_REV  (mitochondria)
   Genes: NME1-NME2 or NME3 or NME4 or NME5 or NME7 or NME6 or NME1 or NME2

174. (reversible) (No1) (HMR_4030_REVNo1)
   1.0522e-06 prot_Q13232 [extracellular] + pmet_HMR_4030_REV [mitochondria] -> ADP [mitochondria] + CTP [mitochondria]
   Genes: NME3

175. (reversible) (No2) (HMR_4030_REVNo2)
   1.0522e-06 prot_O00746 [extracellular] + pmet_HMR_4030_REV [mitochondria] -> ADP [mitochondria] + CTP [mitochondria]
   Genes: NME4

176. (reversible) (No3) (HMR_4030_REVNo3)
   1.0522e-06 prot_P56597 [extracellular] + pmet_HMR_4030_REV [mitochondria] -> ADP [mitochondria] + CTP [mitochondria]
   Genes: NME5

177. (reversible) (No4) (HMR_4030_REVNo4)
   1.0522e-06 prot_Q9Y5B8 [extracellular] + pmet_HMR_4030_REV [mitochondria] -> ADP [mitochondria] + CTP [mitochondria]
   Genes: NME7

178. (reversible) (No5) (HMR_4030_REVNo5)
   1.0522e-06 prot_O75414 [extracellular] + pmet_HMR_4030_REV [mitochondria] -> ADP [mitochondria] + CTP [mitochondria]
   Genes: NME6

179. (reversible) (No6) (HMR_4030_REVNo6)
   1.0522e-06 prot_P15531 [extracellular] + pmet_HMR_4030_REV [mitochondria] -> ADP [mitochondria] + CTP [mitochondria]
   Genes: NME1

180. (reversible) (No7) (HMR_4030_REVNo7)
   1.0522e-06 prot_P22392 [extracellular] + pmet_HMR_4030_REV [mitochondria] -> ADP [mitochondria] + CTP [mitochondria]
   Genes: NME2

181. (No2) (HMR_4030No2)
   1.213e-06 prot_O00746 [extracellular] + pmet_HMR_4030 [mitochondria] -> ATP [mitochondria] + CDP [mitochondria]
   Genes: NME4

182. (No3) (HMR_4030No3)
   1.213e-06 prot_P56597 [extracellular] + pmet_HMR_4030 [mitochondria] -> ATP [mitochondria] + CDP [mitochondria]
   Genes: NME5

183. (No4) (HMR_4030No4)
   1.213e-06 prot_Q9Y5B8 [extracellular] + pmet_HMR_4030 [mitochondria] -> ATP [mitochondria] + CDP [mitochondria]
   Genes: NME7

184. (No5) (HMR_4030No5)
   1.213e-06 prot_O75414 [extracellular] + pmet_HMR_4030 [mitochondria] -> ATP [mitochondria] + CDP [mitochondria]
   Genes: NME6

185. (No6) (HMR_4030No6)
   1.213e-06 prot_P15531 [extracellular] + pmet_HMR_4030 [mitochondria] -> ATP [mitochondria] + CDP [mitochondria]
   Genes: NME1

186. (No7) (HMR_4030No7)
   1.213e-06 prot_P22392 [extracellular] + pmet_HMR_4030 [mitochondria] -> ATP [mitochondria] + CDP [mitochondria]
   Genes: NME2

187. (arm) (arm_HMR_4670)
   ADP + dCTP -> pmet_HMR_4670  (cytosol)
   Genes: NME1-NME2 or NME3 or NME4 or NME5 or NME7 or NME6 or NME1 or NME2

188. (No1) (HMR_4670No1)
   1.9841e-07 prot_Q13232 [extracellular] + pmet_HMR_4670 [cytosol] -> ATP [cytosol] + dCDP [cytosol]
   Genes: NME3

189. (No1) (HMR_4512No1)
   ADP [cytosol] + dCDP [cytosol] + 1.4775e-06 prot_P30085 [extracellular] -> ATP [cytosol] + dCMP [cytosol]
   Genes: CMPK1

190. (arm) (arm_HMR_4510)
   dCMP + H2O -> pmet_HMR_4510  (cytosol)
   Genes: NT5C2 or NT5C3A or NT5C or NT5E or NT5C3B or RBAK or NT5M

191. (No1) (HMR_4510No1)
   9.6117e-07 prot_P49902 [extracellular] + pmet_HMR_4510 [cytosol] -> deoxycytidine [cytosol] + Pi [cytosol]
   Genes: NT5C2

192. (No1) (HMR_4513No1)
   ATP [cytosol] + deoxycytidine [cytosol] + 0.00069444 prot_P27707 [extracellular] -> ADP [cytosol] + dCMP [cytosol] + H+ [cytosol]
   Genes: DCK

193. (reversible) (No1) (HMR_4512_REVNo1)
   ATP [cytosol] + dCMP [cytosol] + 3.8052e-06 prot_P30085 [extracellular] -> ADP [cytosol] + dCDP [cytosol]
   Genes: CMPK1

194. (reversible) (arm) (arm_HMR_4670_REV)
   ATP + dCDP -> pmet_HMR_4670_REV  (cytosol)
   Genes: NME1-NME2 or NME3 or NME4 or NME5 or NME7 or NME6 or NME1 or NME2

195. (reversible) (No1) (HMR_4670_REVNo1)
   1.0522e-06 prot_Q13232 [extracellular] + pmet_HMR_4670_REV [cytosol] -> ADP [cytosol] + dCTP [cytosol]
   Genes: NME3

196. (reversible) (No2) (HMR_4670_REVNo2)
   1.0522e-06 prot_O00746 [extracellular] + pmet_HMR_4670_REV [cytosol] -> ADP [cytosol] + dCTP [cytosol]
   Genes: NME4

197. (reversible) (No3) (HMR_4670_REVNo3)
   1.0522e-06 prot_P56597 [extracellular] + pmet_HMR_4670_REV [cytosol] -> ADP [cytosol] + dCTP [cytosol]
   Genes: NME5

198. (reversible) (No4) (HMR_4670_REVNo4)
   1.0522e-06 prot_Q9Y5B8 [extracellular] + pmet_HMR_4670_REV [cytosol] -> ADP [cytosol] + dCTP [cytosol]
   Genes: NME7

199. (reversible) (No5) (HMR_4670_REVNo5)
   1.0522e-06 prot_O75414 [extracellular] + pmet_HMR_4670_REV [cytosol] -> ADP [cytosol] + dCTP [cytosol]
   Genes: NME6

200. (reversible) (No6) (HMR_4670_REVNo6)
   1.0522e-06 prot_P15531 [extracellular] + pmet_HMR_4670_REV [cytosol] -> ADP [cytosol] + dCTP [cytosol]
   Genes: NME1

201. (reversible) (No7) (HMR_4670_REVNo7)
   1.0522e-06 prot_P22392 [extracellular] + pmet_HMR_4670_REV [cytosol] -> ADP [cytosol] + dCTP [cytosol]
   Genes: NME2

202. (No1) (HMR_4514No1)
   deoxycytidine [cytosol] + H2O [cytosol] + 3.7639e-07 prot_P32320 [extracellular] -> deoxyuridine [cytosol] + NH3 [cytosol]
   Genes: CDA

203. (No1) (HMR_6623No1)
   deoxyuridine [cytosol] + dGTP [cytosol] + 5.2411e-05 prot_P04183 [extracellular] -> dGDP [cytosol] + dUMP [cytosol] + H+ [cytosol]
   Genes: TK1

204. (arm) (arm_HMR_4642)
   dUMP + H2O -> pmet_HMR_4642  (cytosol)
   Genes: NT5C or NT5M

205. (No1) (HMR_4642No1)
   2.8607e-07 prot_Q8TCD5 [extracellular] + pmet_HMR_4642 [cytosol] -> deoxyuridine [cytosol] + Pi [cytosol]
   Genes: NT5C

206. (No2) (HMR_4642No2)
   2.8607e-07 prot_Q9NPB1 [extracellular] + pmet_HMR_4642 [cytosol] -> deoxyuridine [cytosol] + Pi [cytosol]
   Genes: NT5M

207. (No1) (HMR_4644No1)
   5,10-methylene-THF [cytosol] + dUMP [cytosol] + 5.787e-06 prot_P04818 [extracellular] -> dihydrofolate [cytosol] + dTMP [cytosol]
   Genes: TYMS

208. (reversible) (No1) (HMR_4644_REVNo1)
   dihydrofolate [cytosol] + dTMP [cytosol] + 5.787e-06 prot_P04818 [extracellular] -> 5,10-methylene-THF [cytosol] + dUMP [cytosol]
   Genes: TYMS

209. (arm) (arm_HMR_4056)
   dTMP + H2O -> pmet_HMR_4056  (cytosol)
   Genes: NT5C2 or NT5C3A or NT5C or NT5E or NT5C3B or RBAK or NT5M

210. (No1) (HMR_4056No1)
   9.6117e-07 prot_P49902 [extracellular] + pmet_HMR_4056 [cytosol] -> Pi [cytosol] + thymidine [cytosol]
   Genes: NT5C2

211. (reversible) (arm) (arm_HMR_4485_REV)
   Pi + thymidine -> pmet_HMR_4485_REV  (cytosol)
   Genes: TYMP or PNP

212. (reversible) (No1) (HMR_4485_REVNo1)
   3.3875e-05 prot_P19971 [extracellular] + pmet_HMR_4485_REV [cytosol] -> 2-deoxy-D-ribose-1-phosphate [cytosol] + thymine [cytosol]
   Genes: TYMP

213. (arm) (arm_HMR_4485)
   2-deoxy-D-ribose-1-phosphate + thymine -> pmet_HMR_4485  (cytosol)
   Genes: TYMP or PNP

214. (No1) (HMR_4485No1)
   3.3875e-05 prot_P19971 [extracellular] + pmet_HMR_4485 [cytosol] -> Pi [cytosol] + thymidine [cytosol]
   Genes: TYMP

215. (No2) (HMR_4485No2)
   2.5253e-06 prot_P00491 [extracellular] + pmet_HMR_4485 [cytosol] -> Pi [cytosol] + thymidine [cytosol]
   Genes: PNP

216. (No1) (HMR_4470No1)
   H+ [cytosol] + NADH [cytosol] + thymine [cytosol] + 0.00024958 prot_Q12882 [extracellular] -> dihydrothymine [cytosol] + NAD+ [cytosol]
   Genes: DPYD

217. (No1) (HMR_4472No1)
   H+ [cytosol] + NADPH [cytosol] + thymine [cytosol] + 0.00024958 prot_Q12882 [extracellular] -> dihydrothymine [cytosol] + NADP+ [cytosol]
   Genes: DPYD

218. (reversible) (No2) (HMR_4485_REVNo2)
   2.5253e-06 prot_P00491 [extracellular] + pmet_HMR_4485_REV [cytosol] -> 2-deoxy-D-ribose-1-phosphate [cytosol] + thymine [cytosol]
   Genes: PNP

219. (No2) (HMR_4056No2)
   9.6117e-07 prot_Q9H0P0 [extracellular] + pmet_HMR_4056 [cytosol] -> Pi [cytosol] + thymidine [cytosol]
   Genes: NT5C3A

220. (No3) (HMR_4056No3)
   4.5687e-05 prot_Q8TCD5 [extracellular] + pmet_HMR_4056 [cytosol] -> Pi [cytosol] + thymidine [cytosol]
   Genes: NT5C

221. (No4) (HMR_4056No4)
   9.6117e-07 prot_P21589 [extracellular] + pmet_HMR_4056 [cytosol] -> Pi [cytosol] + thymidine [cytosol]
   Genes: NT5E

222. (No5) (HMR_4056No5)
   9.6117e-07 prot_Q969T7 [extracellular] + pmet_HMR_4056 [cytosol] -> Pi [cytosol] + thymidine [cytosol]
   Genes: NT5C3B

223. (No6) (HMR_4056No6)
   9.6117e-07 prot_Q9NYW8 [extracellular] + pmet_HMR_4056 [cytosol] -> Pi [cytosol] + thymidine [cytosol]
   Genes: RBAK

224. (No7) (HMR_4056No7)
   4.5687e-05 prot_Q9NPB1 [extracellular] + pmet_HMR_4056 [cytosol] -> Pi [cytosol] + thymidine [cytosol]
   Genes: NT5M

225. (reversible) (No1) (HMR_4637_REVNo1)
   ATP [cytosol] + dTMP [cytosol] + 9.2593e-05 prot_P23919 [extracellular] -> ADP [cytosol] + dTDP [cytosol]
   Genes: DTYMK

226. (No1) (HMR_4637No1)
   ADP [cytosol] + dTDP [cytosol] + 5.787e-05 prot_P23919 [extracellular] -> ATP [cytosol] + dTMP [cytosol]
   Genes: DTYMK

227. (No1) (HMR_6627No1)
   dTDP [cytosol] + H+ [cytosol] + PEP [cytosol] + 2.3501e-07 prot_P14618 [extracellular] -> dTTP [cytosol] + pyruvate [cytosol]
   Genes: PKM

228. (arm) (arm_HMR_6614)
   dADP + dTTP -> pmet_HMR_6614  (cytosol)
   Genes: NME1-NME2 or NME3 or NME4 or NME5 or NME7 or NME6 or NME1 or NME2

229. (No1) (HMR_6614No1)
   1.9841e-07 prot_Q13232 [extracellular] + pmet_HMR_6614 [cytosol] -> dATP [cytosol] + dTDP [cytosol]
   Genes: NME3

230. (reversible) (arm) (arm_HMR_6614_REV)
   dATP + dTDP -> pmet_HMR_6614_REV  (cytosol)
   Genes: NME1-NME2 or NME3 or NME4 or NME5 or NME7 or NME6 or NME1 or NME2

231. (reversible) (No1) (HMR_6614_REVNo1)
   2.0886e-05 prot_Q13232 [extracellular] + pmet_HMR_6614_REV [cytosol] -> dADP [cytosol] + dTTP [cytosol]
   Genes: NME3

232. (arm) (arm_HMR_4635)
   ADP + dTTP -> pmet_HMR_4635  (cytosol)
   Genes: NME1-NME2 or NME3 or NME4 or NME5 or NME7 or NME6 or NME1 or NME2

233. (No1) (HMR_4635No1)
   1.9841e-07 prot_Q13232 [extracellular] + pmet_HMR_4635 [cytosol] -> ATP [cytosol] + dTDP [cytosol]
   Genes: NME3

234. (reversible) (arm) (arm_HMR_4635_REV)
   ATP + dTDP -> pmet_HMR_4635_REV  (cytosol)
   Genes: NME1-NME2 or NME3 or NME4 or NME5 or NME7 or NME6 or NME1 or NME2

235. (reversible) (No1) (HMR_4635_REVNo1)
   2.0886e-05 prot_Q13232 [extracellular] + pmet_HMR_4635_REV [cytosol] -> ADP [cytosol] + dTTP [cytosol]
   Genes: NME3

236. (reversible) (No1) (HMR_6627_REVNo1)
   dTTP [cytosol] + pyruvate [cytosol] + 2.3501e-07 prot_P14618 [extracellular] -> dTDP [cytosol] + H+ [cytosol] + PEP [cytosol]
   Genes: PKM

237. (No1) (HMR_4210No1)
   H+ [cytosol] + PEP [cytosol] + UDP [cytosol] + 2.3501e-07 prot_P14618 [extracellular] -> pyruvate [cytosol] + UTP [cytosol]
   Genes: PKM

238. (reversible) (No2) (HMR_4635_REVNo2)
   2.0886e-05 prot_O00746 [extracellular] + pmet_HMR_4635_REV [cytosol] -> ADP [cytosol] + dTTP [cytosol]
   Genes: NME4

239. (reversible) (No3) (HMR_4635_REVNo3)
   2.0886e-05 prot_P56597 [extracellular] + pmet_HMR_4635_REV [cytosol] -> ADP [cytosol] + dTTP [cytosol]
   Genes: NME5

240. (reversible) (No4) (HMR_4635_REVNo4)
   2.0886e-05 prot_Q9Y5B8 [extracellular] + pmet_HMR_4635_REV [cytosol] -> ADP [cytosol] + dTTP [cytosol]
   Genes: NME7

241. (reversible) (No5) (HMR_4635_REVNo5)
   2.0886e-05 prot_O75414 [extracellular] + pmet_HMR_4635_REV [cytosol] -> ADP [cytosol] + dTTP [cytosol]
   Genes: NME6

242. (reversible) (No6) (HMR_4635_REVNo6)
   2.0886e-05 prot_P15531 [extracellular] + pmet_HMR_4635_REV [cytosol] -> ADP [cytosol] + dTTP [cytosol]
   Genes: NME1

243. (reversible) (No7) (HMR_4635_REVNo7)
   2.0886e-05 prot_P22392 [extracellular] + pmet_HMR_4635_REV [cytosol] -> ADP [cytosol] + dTTP [cytosol]
   Genes: NME2

244. (No2) (HMR_4635No2)
   1.9841e-07 prot_O00746 [extracellular] + pmet_HMR_4635 [cytosol] -> ATP [cytosol] + dTDP [cytosol]
   Genes: NME4

245. (No3) (HMR_4635No3)
   1.9841e-07 prot_P56597 [extracellular] + pmet_HMR_4635 [cytosol] -> ATP [cytosol] + dTDP [cytosol]
   Genes: NME5

246. (No4) (HMR_4635No4)
   1.9841e-07 prot_Q9Y5B8 [extracellular] + pmet_HMR_4635 [cytosol] -> ATP [cytosol] + dTDP [cytosol]
   Genes: NME7

247. (No5) (HMR_4635No5)
   1.9841e-07 prot_O75414 [extracellular] + pmet_HMR_4635 [cytosol] -> ATP [cytosol] + dTDP [cytosol]
   Genes: NME6

248. (No6) (HMR_4635No6)
   1.9841e-07 prot_P15531 [extracellular] + pmet_HMR_4635 [cytosol] -> ATP [cytosol] + dTDP [cytosol]
   Genes: NME1

249. (No7) (HMR_4635No7)
   1.9841e-07 prot_P22392 [extracellular] + pmet_HMR_4635 [cytosol] -> ATP [cytosol] + dTDP [cytosol]
   Genes: NME2

250. (reversible) (No2) (HMR_6614_REVNo2)
   2.0886e-05 prot_O00746 [extracellular] + pmet_HMR_6614_REV [cytosol] -> dADP [cytosol] + dTTP [cytosol]
   Genes: NME4

251. (reversible) (No3) (HMR_6614_REVNo3)
   2.0886e-05 prot_P56597 [extracellular] + pmet_HMR_6614_REV [cytosol] -> dADP [cytosol] + dTTP [cytosol]
   Genes: NME5

252. (reversible) (No4) (HMR_6614_REVNo4)
   2.0886e-05 prot_Q9Y5B8 [extracellular] + pmet_HMR_6614_REV [cytosol] -> dADP [cytosol] + dTTP [cytosol]
   Genes: NME7

253. (reversible) (No5) (HMR_6614_REVNo5)
   2.0886e-05 prot_O75414 [extracellular] + pmet_HMR_6614_REV [cytosol] -> dADP [cytosol] + dTTP [cytosol]
   Genes: NME6

254. (reversible) (No6) (HMR_6614_REVNo6)
   2.0886e-05 prot_P15531 [extracellular] + pmet_HMR_6614_REV [cytosol] -> dADP [cytosol] + dTTP [cytosol]
   Genes: NME1

255. (reversible) (No7) (HMR_6614_REVNo7)
   2.0886e-05 prot_P22392 [extracellular] + pmet_HMR_6614_REV [cytosol] -> dADP [cytosol] + dTTP [cytosol]
   Genes: NME2

256. (No2) (HMR_6614No2)
   1.9841e-07 prot_O00746 [extracellular] + pmet_HMR_6614 [cytosol] -> dATP [cytosol] + dTDP [cytosol]
   Genes: NME4

257. (No3) (HMR_6614No3)
   1.9841e-07 prot_P56597 [extracellular] + pmet_HMR_6614 [cytosol] -> dATP [cytosol] + dTDP [cytosol]
   Genes: NME5

258. (No4) (HMR_6614No4)
   1.9841e-07 prot_Q9Y5B8 [extracellular] + pmet_HMR_6614 [cytosol] -> dATP [cytosol] + dTDP [cytosol]
   Genes: NME7

259. (No5) (HMR_6614No5)
   1.9841e-07 prot_O75414 [extracellular] + pmet_HMR_6614 [cytosol] -> dATP [cytosol] + dTDP [cytosol]
   Genes: NME6

260. (No6) (HMR_6614No6)
   1.9841e-07 prot_P15531 [extracellular] + pmet_HMR_6614 [cytosol] -> dATP [cytosol] + dTDP [cytosol]
   Genes: NME1

261. (No7) (HMR_6614No7)
   1.9841e-07 prot_P22392 [extracellular] + pmet_HMR_6614 [cytosol] -> dATP [cytosol] + dTDP [cytosol]
   Genes: NME2

262. (No2) (HMR_4510No2)
   9.6117e-07 prot_Q9H0P0 [extracellular] + pmet_HMR_4510 [cytosol] -> deoxycytidine [cytosol] + Pi [cytosol]
   Genes: NT5C3A

263. (No3) (HMR_4510No3)
   2.8607e-07 prot_Q8TCD5 [extracellular] + pmet_HMR_4510 [cytosol] -> deoxycytidine [cytosol] + Pi [cytosol]
   Genes: NT5C

264. (No4) (HMR_4510No4)
   9.6117e-07 prot_P21589 [extracellular] + pmet_HMR_4510 [cytosol] -> deoxycytidine [cytosol] + Pi [cytosol]
   Genes: NT5E

265. (No5) (HMR_4510No5)
   9.6117e-07 prot_Q969T7 [extracellular] + pmet_HMR_4510 [cytosol] -> deoxycytidine [cytosol] + Pi [cytosol]
   Genes: NT5C3B

266. (No6) (HMR_4510No6)
   2.8607e-07 prot_Q9NYW8 [extracellular] + pmet_HMR_4510 [cytosol] -> deoxycytidine [cytosol] + Pi [cytosol]
   Genes: RBAK

267. (No7) (HMR_4510No7)
   2.8607e-07 prot_Q9NPB1 [extracellular] + pmet_HMR_4510 [cytosol] -> deoxycytidine [cytosol] + Pi [cytosol]
   Genes: NT5M

268. (No2) (HMR_4670No2)
   1.9841e-07 prot_O00746 [extracellular] + pmet_HMR_4670 [cytosol] -> ATP [cytosol] + dCDP [cytosol]
   Genes: NME4

269. (No3) (HMR_4670No3)
   1.9841e-07 prot_P56597 [extracellular] + pmet_HMR_4670 [cytosol] -> ATP [cytosol] + dCDP [cytosol]
   Genes: NME5

270. (No4) (HMR_4670No4)
   1.9841e-07 prot_Q9Y5B8 [extracellular] + pmet_HMR_4670 [cytosol] -> ATP [cytosol] + dCDP [cytosol]
   Genes: NME7

271. (No5) (HMR_4670No5)
   1.9841e-07 prot_O75414 [extracellular] + pmet_HMR_4670 [cytosol] -> ATP [cytosol] + dCDP [cytosol]
   Genes: NME6

272. (No6) (HMR_4670No6)
   1.9841e-07 prot_P15531 [extracellular] + pmet_HMR_4670 [cytosol] -> ATP [cytosol] + dCDP [cytosol]
   Genes: NME1

273. (No7) (HMR_4670No7)
   1.9841e-07 prot_P22392 [extracellular] + pmet_HMR_4670 [cytosol] -> ATP [cytosol] + dCDP [cytosol]
   Genes: NME2

274. (arm) (arm_HMR_6615)
   dADP + dTTP -> pmet_HMR_6615  (mitochondria)
   Genes: NME1-NME2 or NME3 or NME4 or NME5 or NME7 or NME6 or NME1 or NME2

275. (No1) (HMR_6615No1)
   1.9841e-07 prot_Q13232 [extracellular] + pmet_HMR_6615 [mitochondria] -> dATP [mitochondria] + dTDP [mitochondria]
   Genes: NME3

276. (reversible) (arm) (arm_HMR_6615_REV)
   dATP + dTDP -> pmet_HMR_6615_REV  (mitochondria)
   Genes: NME1-NME2 or NME3 or NME4 or NME5 or NME7 or NME6 or NME1 or NME2

277. (reversible) (No1) (HMR_6615_REVNo1)
   2.0886e-05 prot_Q13232 [extracellular] + pmet_HMR_6615_REV [mitochondria] -> dADP [mitochondria] + dTTP [mitochondria]
   Genes: NME3

278. (No1) (HMR_6612No1)
   dADP [mitochondria] + dTDP [mitochondria] + 5.787e-05 prot_P23919 [extracellular] -> dATP [mitochondria] + dTMP [mitochondria]
   Genes: DTYMK

279. (reversible) (No1) (HMR_6612_REVNo1)
   dATP [mitochondria] + dTMP [mitochondria] + 9.2593e-05 prot_P23919 [extracellular] -> dADP [mitochondria] + dTDP [mitochondria]
   Genes: DTYMK

280. (arm) (arm_HMR_4484)
   dTMP + H2O -> pmet_HMR_4484  (mitochondria)
   Genes: NT5C2 or NT5C3A or NT5C or NT5E or NT5C3B or RBAK or NT5M

281. (No1) (HMR_4484No1)
   9.6117e-07 prot_P49902 [extracellular] + pmet_HMR_4484 [mitochondria] -> Pi [mitochondria] + thymidine [mitochondria]
   Genes: NT5C2

282. (No2) (HMR_4484No2)
   9.6117e-07 prot_Q9H0P0 [extracellular] + pmet_HMR_4484 [mitochondria] -> Pi [mitochondria] + thymidine [mitochondria]
   Genes: NT5C3A

283. (No3) (HMR_4484No3)
   4.5687e-05 prot_Q8TCD5 [extracellular] + pmet_HMR_4484 [mitochondria] -> Pi [mitochondria] + thymidine [mitochondria]
   Genes: NT5C

284. (No4) (HMR_4484No4)
   9.6117e-07 prot_P21589 [extracellular] + pmet_HMR_4484 [mitochondria] -> Pi [mitochondria] + thymidine [mitochondria]
   Genes: NT5E

285. (No5) (HMR_4484No5)
   9.6117e-07 prot_Q969T7 [extracellular] + pmet_HMR_4484 [mitochondria] -> Pi [mitochondria] + thymidine [mitochondria]
   Genes: NT5C3B

286. (No6) (HMR_4484No6)
   9.6117e-07 prot_Q9NYW8 [extracellular] + pmet_HMR_4484 [mitochondria] -> Pi [mitochondria] + thymidine [mitochondria]
   Genes: RBAK

287. (No7) (HMR_4484No7)
   4.5687e-05 prot_Q9NPB1 [extracellular] + pmet_HMR_4484 [mitochondria] -> Pi [mitochondria] + thymidine [mitochondria]
   Genes: NT5M

288. DTMP Kinase in Mitochondria (No1) (DTMPKmNo1)
   ATP [mitochondria] + dTMP [mitochondria] + 9.2593e-05 prot_P23919 [extracellular] -> ADP [mitochondria] + dTDP [mitochondria]
   Genes: DTYMK

289. (reversible) (No2) (HMR_6615_REVNo2)
   2.0886e-05 prot_O00746 [extracellular] + pmet_HMR_6615_REV [mitochondria] -> dADP [mitochondria] + dTTP [mitochondria]
   Genes: NME4

290. (reversible) (No3) (HMR_6615_REVNo3)
   2.0886e-05 prot_P56597 [extracellular] + pmet_HMR_6615_REV [mitochondria] -> dADP [mitochondria] + dTTP [mitochondria]
   Genes: NME5

291. (reversible) (No4) (HMR_6615_REVNo4)
   2.0886e-05 prot_Q9Y5B8 [extracellular] + pmet_HMR_6615_REV [mitochondria] -> dADP [mitochondria] + dTTP [mitochondria]
   Genes: NME7

292. (reversible) (No5) (HMR_6615_REVNo5)
   2.0886e-05 prot_O75414 [extracellular] + pmet_HMR_6615_REV [mitochondria] -> dADP [mitochondria] + dTTP [mitochondria]
   Genes: NME6

293. (reversible) (No6) (HMR_6615_REVNo6)
   2.0886e-05 prot_P15531 [extracellular] + pmet_HMR_6615_REV [mitochondria] -> dADP [mitochondria] + dTTP [mitochondria]
   Genes: NME1

294. (reversible) (No7) (HMR_6615_REVNo7)
   2.0886e-05 prot_P22392 [extracellular] + pmet_HMR_6615_REV [mitochondria] -> dADP [mitochondria] + dTTP [mitochondria]
   Genes: NME2

295. (No2) (HMR_6615No2)
   1.9841e-07 prot_O00746 [extracellular] + pmet_HMR_6615 [mitochondria] -> dATP [mitochondria] + dTDP [mitochondria]
   Genes: NME4

296. (No3) (HMR_6615No3)
   1.9841e-07 prot_P56597 [extracellular] + pmet_HMR_6615 [mitochondria] -> dATP [mitochondria] + dTDP [mitochondria]
   Genes: NME5

297. (No4) (HMR_6615No4)
   1.9841e-07 prot_Q9Y5B8 [extracellular] + pmet_HMR_6615 [mitochondria] -> dATP [mitochondria] + dTDP [mitochondria]
   Genes: NME7

298. (No5) (HMR_6615No5)
   1.9841e-07 prot_O75414 [extracellular] + pmet_HMR_6615 [mitochondria] -> dATP [mitochondria] + dTDP [mitochondria]
   Genes: NME6

299. (No6) (HMR_6615No6)
   1.9841e-07 prot_P15531 [extracellular] + pmet_HMR_6615 [mitochondria] -> dATP [mitochondria] + dTDP [mitochondria]
   Genes: NME1

300. (No7) (HMR_6615No7)
   1.9841e-07 prot_P22392 [extracellular] + pmet_HMR_6615 [mitochondria] -> dATP [mitochondria] + dTDP [mitochondria]
   Genes: NME2

301. (arm) (arm_HMR_6616)
   dADP + dTTP -> pmet_HMR_6616  (nucleus)
   Genes: NME1-NME2 or NME3 or NME4 or NME5 or NME7 or NME6 or NME1 or NME2

302. (No1) (HMR_6616No1)
   1.9841e-07 prot_Q13232 [extracellular] + pmet_HMR_6616 [nucleus] -> dATP [nucleus] + dTDP [nucleus]
   Genes: NME3

303. (reversible) (arm) (arm_HMR_6616_REV)
   dATP + dTDP -> pmet_HMR_6616_REV  (nucleus)
   Genes: NME1-NME2 or NME3 or NME4 or NME5 or NME7 or NME6 or NME1 or NME2

304. (reversible) (No1) (HMR_6616_REVNo1)
   2.0886e-05 prot_Q13232 [extracellular] + pmet_HMR_6616_REV [nucleus] -> dADP [nucleus] + dTTP [nucleus]
   Genes: NME3

305. (reversible) (No2) (HMR_6616_REVNo2)
   2.0886e-05 prot_O00746 [extracellular] + pmet_HMR_6616_REV [nucleus] -> dADP [nucleus] + dTTP [nucleus]
   Genes: NME4

306. (reversible) (No3) (HMR_6616_REVNo3)
   2.0886e-05 prot_P56597 [extracellular] + pmet_HMR_6616_REV [nucleus] -> dADP [nucleus] + dTTP [nucleus]
   Genes: NME5

307. (reversible) (No4) (HMR_6616_REVNo4)
   2.0886e-05 prot_Q9Y5B8 [extracellular] + pmet_HMR_6616_REV [nucleus] -> dADP [nucleus] + dTTP [nucleus]
   Genes: NME7

308. (reversible) (No5) (HMR_6616_REVNo5)
   2.0886e-05 prot_O75414 [extracellular] + pmet_HMR_6616_REV [nucleus] -> dADP [nucleus] + dTTP [nucleus]
   Genes: NME6

309. (reversible) (No6) (HMR_6616_REVNo6)
   2.0886e-05 prot_P15531 [extracellular] + pmet_HMR_6616_REV [nucleus] -> dADP [nucleus] + dTTP [nucleus]
   Genes: NME1

310. (reversible) (No7) (HMR_6616_REVNo7)
   2.0886e-05 prot_P22392 [extracellular] + pmet_HMR_6616_REV [nucleus] -> dADP [nucleus] + dTTP [nucleus]
   Genes: NME2

311. (No2) (HMR_6616No2)
   1.9841e-07 prot_O00746 [extracellular] + pmet_HMR_6616 [nucleus] -> dATP [nucleus] + dTDP [nucleus]
   Genes: NME4

312. (No3) (HMR_6616No3)
   1.9841e-07 prot_P56597 [extracellular] + pmet_HMR_6616 [nucleus] -> dATP [nucleus] + dTDP [nucleus]
   Genes: NME5

313. (No4) (HMR_6616No4)
   1.9841e-07 prot_Q9Y5B8 [extracellular] + pmet_HMR_6616 [nucleus] -> dATP [nucleus] + dTDP [nucleus]
   Genes: NME7

314. (No5) (HMR_6616No5)
   1.9841e-07 prot_O75414 [extracellular] + pmet_HMR_6616 [nucleus] -> dATP [nucleus] + dTDP [nucleus]
   Genes: NME6

315. (No6) (HMR_6616No6)
   1.9841e-07 prot_P15531 [extracellular] + pmet_HMR_6616 [nucleus] -> dATP [nucleus] + dTDP [nucleus]
   Genes: NME1

316. (No7) (HMR_6616No7)
   1.9841e-07 prot_P22392 [extracellular] + pmet_HMR_6616 [nucleus] -> dATP [nucleus] + dTDP [nucleus]
   Genes: NME2

317. 2-Deoxyguanosine 5-Triphosphate Pyrophosphohydrolase (No1) (r0410No1)
   H2O + dGTP + 4.2735e-07 prot_Q9BY32 -> H+ + PPi + dGMP  (extracellular)
   Genes: ITPA

318. 2-Deoxyguanosine 5-Triphosphate Pyrophosphohydrolase (reversible) (No1) (r0410_REVNo1)
   H+ + PPi + dGMP + 4.2735e-07 prot_Q9BY32 -> H2O + dGTP  (extracellular)
   Genes: ITPA

319. DTDP Diphosphohydrolase (arm) (arm_r0494)
   H2O + dTDP -> pmet_r0494  (extracellular)
   Genes: ENTPD1 or ENTPD3

320. DTDP Diphosphohydrolase (No1) (r0494No1)
   2.0949e-07 prot_P49961 + pmet_r0494 -> H+ + Pi + dTMP  (extracellular)
   Genes: ENTPD1

321. DTDP Diphosphohydrolase (reversible) (arm) (arm_r0494_REV)
   H+ + Pi + dTMP -> pmet_r0494_REV  (extracellular)
   Genes: ENTPD1 or ENTPD3

322. DTDP Diphosphohydrolase (reversible) (No1) (r0494_REVNo1)
   2.0949e-07 prot_P49961 + pmet_r0494_REV -> H2O + dTDP  (extracellular)
   Genes: ENTPD1

323. DTTP Nucleotidohydrolase (reversible) (arm) (arm_r0497_REV)
   H+ + Pi + dTDP -> pmet_r0497_REV  (extracellular)
   Genes: ENTPD1 or ENTPD3

324. DTTP Nucleotidohydrolase (reversible) (No1) (r0497_REVNo1)
   2.0949e-07 prot_P49961 + pmet_r0497_REV -> H2O + dTTP  (extracellular)
   Genes: ENTPD1

325. DTTP Nucleotidohydrolase (arm) (arm_r0497)
   H2O + dTTP -> pmet_r0497  (extracellular)
   Genes: ENTPD1 or ENTPD3

326. DTTP Nucleotidohydrolase (No1) (r0497No1)
   9.7775e-08 prot_P49961 + pmet_r0497 -> H+ + Pi + dTDP  (extracellular)
   Genes: ENTPD1

327. DTTP Nucleotidohydrolase (No2) (r0497No2)
   9.7775e-08 prot_O75355 + pmet_r0497 -> H+ + Pi + dTDP  (extracellular)
   Genes: ENTPD3

328. DTTP Nucleotidohydrolase (reversible) (No2) (r0497_REVNo2)
   2.0949e-07 prot_O75355 + pmet_r0497_REV -> H2O + dTTP  (extracellular)
   Genes: ENTPD3

329. DTDP Diphosphohydrolase (reversible) (No2) (r0494_REVNo2)
   2.0949e-07 prot_O75355 + pmet_r0494_REV -> H2O + dTDP  (extracellular)
   Genes: ENTPD3

330. DTDP Diphosphohydrolase (No2) (r0494No2)
   2.0949e-07 prot_O75355 + pmet_r0494 -> H+ + Pi + dTMP  (extracellular)
   Genes: ENTPD3